new_model_v2 (LewisLabUCSD/celegans_reconciliation): removal of superoxide radicals
Organism: an organism or community that the file does not name
9 reactions and 10 genes.

1. Superoxide dismutase (SPODM_c), EC 1.15.1.1
   2 H+ + 2 Superoxide anion <=> O2 + Hydrogen peroxide  (cytosol)
   Genes: (ZK430.3) or (F55H2.1) or (C08A9.1) or (C15F1.7)
   Note: proteins: ZK430.3, F55H2.1, C08A9.1, C15F1.7

2. Superoxide dismutase (SPODM_n), EC 1.15.1.1
   2 Superoxide anion + 2 H+ <=> Hydrogen peroxide + O2  (nucleus)
   Genes: ZK430.3
   Note: proteins: ZK430.3

3. Superoxide dismutase (SPODM_m), EC 1.15.1.1
   2 H+ + 2 Superoxide anion <=> O2 + Hydrogen peroxide  (mitochondrion)
   Genes: (ZK430.3) or (C08A9.1) or (C15F1.7) or (F10D11.1)
   Note: proteins: ZK430.3, C08A9.1, C15F1.7, F10D11.1

4. Catalase (CAT_m), EC 1.11.1.6
   2 Hydrogen peroxide => 2 H2O + O2  (mitochondrion)
   Genes: (Y54G11A.13) or (Y54G11A.5) or (Y54G11A.6)
   Note: proteins: Y54G11A.13, Y54G11A.5, Y54G11A.6

5. Catalase (CAT_c), EC 1.11.1.6
   2 Hydrogen peroxide => 2 H2O + O2  (cytosol)
   Genes: (Y54G11A.13) or (Y54G11A.5) or (Y54G11A.6)
   Note: proteins: Y54G11A.13, Y54G11A.5, Y54G11A.6

6. RXN_969_n, EC 1.1.3.15
   glycolate + O2 => Hydrogen peroxide + Glyoxylate  (nucleus)
   Genes: F41E6.5
   Note: proteins: MONOMER909-1430

7. RXN_969_c, EC 1.1.3.15
   O2 + glycolate => Hydrogen peroxide + Glyoxylate  (cytosol)
   Genes: F41E6.5
   Note: proteins: MONOMER909-1430

8. glyoxylate oxidase (GLYOXYLATE_OXIDASE_RXN_c), EC 1.2.3.5
   H2O + O2 + Glyoxylate => H+ + Hydrogen peroxide + oxalate  (cytosol)
   Genes: F32D8.12
   Note: proteins: MONOMER909-1318

9. glyoxylate oxidase (GLYOXYLATE_OXIDASE_RXN_m), EC 1.2.3.5
   H2O + O2 + Glyoxylate => H+ + Hydrogen peroxide + oxalate  (mitochondrion)
   Genes: F32D8.12
   Note: proteins: MONOMER909-1318

Genes: ZK430.3, F55H2.1, C08A9.1, C15F1.7, F10D11.1, Y54G11A.13, Y54G11A.5, Y54G11A.6, F41E6.5, F32D8.12